# Degradation of aromatic compounds - Bradyrhizobium zaerense LLZ17
KEGG pathway bral01220
Organism: Bradyrhizobium zaerense LLZ17
Projected from a reference pathway through KEGG orthologs, so not all of it need apply to this organism.
Only part of this genome's gene assignments is listed here.
Class: Pathway map

[Reactions]
- 2-Oxo-2,3-dihydrofuran-5-acetate => 3-Oxoadipate. 2-Oxo-2,3-dihydrofuran-5-acetate + H2O <=> 3-Oxoadipate (R02991, EC 3.1.1.24). Catalysed by 3-oxoadipate enol-lactonase: pcaD (AB8Z38_01705).
- 3,4-Dihydroxybenzoate => 3-Carboxy-cis,cis-muconate. 3,4-Dihydroxybenzoate + Oxygen <=> 3-Carboxy-cis,cis-muconate (R01631, EC 1.13.11.3). Catalysed by protocatechuate 3,4-dioxygenase, beta subunit: pcaH (AB8Z38_16105), pcaH (AB8Z38_24970).
- 4-Hydroxybenzoate => 3,4-Dihydroxybenzoate. 4-Hydroxybenzoate + Oxygen + NADPH + H+ <=> 3,4-Dihydroxybenzoate + NADP+ + H2O (R01298, EC 1.14.13.2). Catalysed by p-hydroxybenzoate 3-monooxygenase: pobA (AB8Z38_16085), pobA (AB8Z38_26870).
